De Novo Triacylglycerol Biosynthesis TG(21:0/10:0/a-25:0) (SMP0035301, PW036203)

Organism: Homo sapiens
Category: Metabolic

Description
A triglyceride (TG, triacylglycerol, TAG, or triacylglyceride) is an ester derived from glycerol and three fatty acids. Triglycerides are the main constituents of body fat in humans and other animals, as well as vegetable fat. They are also present in the blood to enable the bidirectional transference of adipose fat and blood glucose from the liver, and are a major component of human skin oils. (Wikipedia) De novo biosynthesis of triglycerides is also known as the phosphatidic acid pathway, and it is mainly associated with the liver and adipose tissue. All membrane-localized enzymes are coloured dark green in the image. First, dihydroxyacetone phosphate (or glycerone phosphate) from glycolysis is used by the cytosolic enzyme glycerol-3-phosphate dehydrogenase [NAD(+)] to synthesize sn-glycerol 3-phosphate. Second, the mitochondrial outer membrane enzyme glycerol-3-phosphate acyltransferase esterifies an acyl-group to the sn-1 position of sn-glycerol 3-phosphate to form 1-acyl-sn-glycerol 3-phosphate (lysophosphatidic acid or LPA). The next three steps are localized to the endoplasmic reticulum membrane. The enzyme 1-acyl-sn-glycerol-3-phosphate acyltransferase converts LPA into phosphatidic acid (1,2-diacyl-sn-glycerol 3-phosphate) by esterifying an acyl-group to the sn-2 position of the glycerol backbone. Next, magnesium-dependent phosphatidate phosphatase catalyzes the conversion of phosphatidic acid into diacylglycerol. Last, the enzyme diacylglycerol O-acyltransferase synthesizes triacylglycerol from diacylglycerol and a fatty acyl-CoA.

Reactions and transport
1. NADH + Dihydroxyacetone phosphate + Hydrogen Ion => NAD + Glycerol 3-phosphate; enzyme: Glycerol-3-phosphate dehydrogenase [NAD(+)], cytoplasmic (GPD1)
2. Heneicosanoyl-CoA + Glycerol 3-phosphate => Coenzyme A + LPA(21:0/0:0); enzyme: Glycerol-3-phosphate acyltransferase 1, mitochondrial (GPAM)
3. LPA(21:0/0:0) + Decanoyl-CoA => Coenzyme A + PA(21:0/10:0); enzyme: 1-acyl-sn-glycerol-3-phosphate acyltransferase alpha (AGPAT1)
4. Water + PA(21:0/10:0) => DG(21:0/10:0/0:0) + Phosphate; enzyme: Phosphatidate phosphatase LPIN1 (LPIN1)
5. DG(21:0/10:0/0:0) + Anteisopentacosanoyl-CoA => TG(21:0/10:0/a-25:0) + Coenzyme A; enzyme: Diacylglycerol O-acyltransferase 1 (DGAT1)

Linked pathways
Glycolysis via Dihydroxyacetone phosphate

Proteins
Glycerol-3-phosphate acyltransferase 1, mitochondrial (GPAM, Q9HCL2); Glycerol-3-phosphate dehydrogenase [NAD(+)], cytoplasmic (GPD1, P21695); 1-acyl-sn-glycerol-3-phosphate acyltransferase alpha (AGPAT1, Q99943); Diacylglycerol O-acyltransferase 1 (DGAT1, O75907); Phosphatidate phosphatase LPIN1 (LPIN1, Q14693)

Metabolites
Anteisopentacosanoyl-CoA; Coenzyme A; DG(21:0/10:0/0:0); Decanoyl-CoA; Dihydroxyacetone phosphate; Glycerol 3-phosphate; Heneicosanoyl-CoA; Hydrogen Ion; LPA(21:0/0:0); NAD; NADH; PA(21:0/10:0); Phosphate; TG(21:0/10:0/a-25:0); Water

References
PMID 18238778, PMID 21873652, PMID 16214399, PMID 8944226, PMID 24549054, PMID 7772607, PMID 14702039, PMID 17974005